Tryptophan metabolism in an organism or community that the file does not name
Subsystem of Pseudomonas_E_qingdaonensis_S5_bc5__testmultiplegenomes.RAST.fbamodel (TheMEMOLab/SalmonMicrobialGenomeAtlas_SMGA), a genome-scale metabolic model of an organism or community that the file does not name. It holds 6 reactions and 8 genes.
The model file names no subsystems; reactions are grouped by the subsystem or pathway that their identifiers have in BiGG, VMH, KEGG or MetaCyc, so a group may be only a fragment of its pathway.

reaction | equation | compartment | EC | gene rule | PMID
5-Hydroxykynurenamine decarboxy-lyase | CO2 + 5-Hydroxykynurenamine <-> H+ + 5-Hydroxykynurenine | cytosol_0 | 4.1.1.28 | Pseudomonas_E_qingdaonensis_S5_bc5__testmultiplegenomes.RAST.CDS.1400 or Pseudomonas_E_qingdaonensis_S5_bc5__testmultiplegenomes.RAST.CDS.1401 | -
L-Tryptophan:oxygen 2-oxidoreductase(decarboxylating) | O2 + L-Tryptophan -> H2O + CO2 + Indole-3-acetamide | cytosol_0 | 1.13.12.3 | Pseudomonas_E_qingdaonensis_S5_bc5__testmultiplegenomes.RAST.CDS.3649 or Pseudomonas_E_qingdaonensis_S5_bc5__testmultiplegenomes.RAST.CDS.3650 | -
Indole-3-acetamide amidohydrolase | H2O + Indole-3-acetamide -> NH3 + Indoleacetate | cytosol_0 | 3.5.1.4 | Pseudomonas_E_qingdaonensis_S5_bc5__testmultiplegenomes.RAST.CDS.3647 or Pseudomonas_E_qingdaonensis_S5_bc5__testmultiplegenomes.RAST.CDS.4648 or Pseudomonas_E_qingdaonensis_S5_bc5__testmultiplegenomes.RAST.CDS.134 or Pseudomonas_E_qingdaonensis_S5_bc5__testmultiplegenomes.RAST.CDS.3648 | -
L-Tryptophan decarboxy-lyase | L-Tryptophan + H+ -> CO2 + Tryptamine | cytosol_0 | 4.1.1.105, 4.1.1.28 | Pseudomonas_E_qingdaonensis_S5_bc5__testmultiplegenomes.RAST.CDS.1400 or Pseudomonas_E_qingdaonensis_S5_bc5__testmultiplegenomes.RAST.CDS.1401 | -
rxn02989 | 2-Amino-3-carboxymuconate semialdehyde -> H2O + Quinolinate | cytosol_0 | - | unknown gene | -
5-Hydroxy-L-tryptophan decarboxy-lyase | H+ + 5-Hydroxy-L-tryptophan -> CO2 + Serotonin | cytosol_0 | 4.1.1.28 | Pseudomonas_E_qingdaonensis_S5_bc5__testmultiplegenomes.RAST.CDS.1400 or Pseudomonas_E_qingdaonensis_S5_bc5__testmultiplegenomes.RAST.CDS.1401 | -